VITAMIN A METABOLISM in an organism or community that the file does not name
Subsystem of AUG15_reduced_model_CF_WT_P6_Bio143 (LewisLabUCSD/iCHO3K), a genome-scale metabolic model of an organism or community that the file does not name. It holds 4 reactions and 4 genes.

reaction | equation | compartment | EC | gene rule | PMID
Lecithin retinol acyltransferase (11-cis) | phosphatidylcholine + 11-cis-retinol => lysophosphatidylcholine + fatty acid 11-cis-retinol | cytosol | - | Lrat or Awat2 or Dgat1 | -
retinyl ester hydrolase (11-cis) | h2o + fatty acid 11-cis-retinol => proton + r total 2 position + 11-cis-retinol | cytosol | - | Rpe65 | -
Lecithin retinol acyltransferase (9-cis) | phosphatidylcholine + 9-cis-retinol => lysophosphatidylcholine + fatty acid 9-cis-retinol | cytosol | - | Awat2 or Dgat1 | -
retinyl ester hydrolase (9-cis) | h2o + fatty acid 9-cis-retinol => proton + r total 2 position + 9-cis-retinol | cytosol | - | Rpe65 | -